Biosynthesis of vancomycin group antibiotics in Streptococcus suis (strain SC84)
Subsystem of Path2Models BMID000000140899, a genome-scale metabolic model of Streptococcus suis (strain SC84). It holds 1 reaction and 2 genes.
The model assigns no subsystems; reactions are grouped by the KEGG pathway of their KEGG reaction, so a group may be only a fragment of its pathway. Arrows are two-way because the pipeline did not curate directions.

1. dTDPglucose 4,6-hydro-lyase, EC 4.2.1.46
   H2O + dTDP-4-dehydro-6-deoxy-alpha-D-glucose <-> dTDP-alpha-D-glucose  (intracellular)
   Genes: SSUSC84_1163 or MetaCyc_GJFC_1228_MONOMER

Genes: SSUSC84_1163, MetaCyc_GJFC_1228_MONOMER